AGORA 1.03 Ruminococcus obeum A2-162: Heme synthesis
Organism: Ruminococcus obeum A2-162
5 reactions and 5 genes.

reaction | equation | compartment | EC | gene rule | PMID
CPPPGO: Coproporphyrinogen Oxidase (O2 Required) | Coproporphyrinogen III + 2 H+ + O2 → 2 CO2 + 2 H2O + Protoporphyrinogen IX | cytosol | 1.3.3.3 | 657314.3.peg.3245 | -
G1SAT: glutamate-1-semialdehyde aminotransferase | L-Glutamate 1-semialdehyde ⇌ 5-Amino-4-oxopentanoate | cytosol | 5.4.3.8 | 657314.3.peg.2313 | -
PPBNGS: Porphobilinogen Synthase | 2 5-Amino-4-oxopentanoate → 2 H2O + H+ + Porphobilinogen | cytosol | 4.2.1.24 | 657314.3.peg.2312 | -
HMBS: Hydroxymethylbilane Synthase | H2O + 4 Porphobilinogen → Hydroxymethylbilane + 4 Ammonium | cytosol | 2.5.1.61, 4.3.1.8 | 657314.3.peg.2310 | -
UPP3S: Uroporphyrinogen-Iii Synthase | Hydroxymethylbilane → H2O + Uroporphyrinogen III | cytosol | 4.2.1.75 | 657314.3.peg.2311 | -